Cholesterol metabolism in Bacteroides clarus YIT 12056
Subsystem of AGORA 1.03 Bacteroides clarus YIT 12056, a genome-scale metabolic model of Bacteroides clarus YIT 12056. It holds 4 reactions and 3 genes.

1. Dimethylallyltranstransferase (DMATT), EC 2.5.1.1
   Dimethylallyl diphosphate + Isopentenyl diphosphate -> Geranyl diphosphate + Diphosphate  (cytosol)
   Genes: unknown gene and (g.3280.peg.201 or g.3280.peg.2386) and (g.3280.peg.201 or g.3280.peg.2386) and (g.3280.peg.201 or g.3280.peg.2386)

2. Geranyltranstransferase (GRTT), EC 2.5.1.10
   Geranyl diphosphate + Isopentenyl diphosphate -> Farnesyl diphosphate + Diphosphate  (cytosol)
   Genes: ((g.3280.peg.2386 or g.3280.peg.201) and unknown gene and (g.3280.peg.201 or g.3280.peg.2386) and (g.3280.peg.201 or g.3280.peg.2386)) or (g.3280.peg.2386 or g.3280.peg.201)

3. Farnesyltranstransferase (FRTT), EC 2.5.1.29
   Farnesyl diphosphate + Isopentenyl diphosphate -> 2-trans,6-trans,10-trans-geranylgeranyl diphosphate(3-) + Diphosphate  (cytosol)
   Genes: g.3280.peg.2386 or g.3280.peg.201

4. Farnesyltranstransferase (Trans, Trans, Cis-Geranylgeranyl Diphosphate-Generating) (FT), EC 2.5.1.-
   Farnesyl diphosphate + Isopentenyl diphosphate -> Diphosphate + trans,trans,cis-Geranylgeranyl diphosphate  (cytosol)
   Genes: g.3280.peg.312

Genes: g.3280.peg.201, g.3280.peg.2386, g.3280.peg.312